Haem Degradation in Homo sapiens
Subsystem of S1SBMLmodel (MolecularBioinformatics/NAD-GSMM), a genome-scale metabolic model of Homo sapiens. It holds 3 reactions and 4 genes.

- 5 H + 3 NADPH + 3 Oxygen + Heme -> Biliverdin + CO + Fe2 + 3 H2O + 3 NADP in the unknownCompartment1. HOXG Heme + 3 NADPH + 3 Oxygen --> Globin + Biliverdin + CO + Fe2+ + 3 NADP + 3 H2O (EC 1.14.99.3), encoded by HMOX1 or HMOX2.
- Biliverdin + H + NADPH -> Bilirubin + NADP in the unknownCompartment1. BILIRED Biliverdin + NADPH + H+ --> Bilirubin + NADP+ (EC 1.3.1.24), encoded by BLVRB.
- Biliverdin + H + NADH -> Bilirubin + NAD in the unknownCompartment1. BILIRED2 MitoCore Biliverdin + NADH + H+ --> Bilirubin + NAD+ (EC 1.3.1.24), encoded by BLVRA.